1950469.0 (lanl/friendlyNets): Nicotinate and nicotinamide metabolism
Organism: Bacteroidales bacterium UBA2930
11 reactions and 9 genes.
The model file names no subsystems; reactions are grouped by the subsystem or pathway that their identifiers have in BiGG, VMH, KEGG or MetaCyc, so a group may be only a fragment of its pathway.

- H2O + Nicotinamide ribonucleotide -> N-Ribosylnicotinamide + Phosphate in the cytosol. Nicotinamide ribonucleotide phosphohydrolase (EC 3.1.3.5), encoded by MDA3823972.1.
- Phosphate + N-Ribosylnicotinamide <-> Nicotinamide + H+ + Ribose 1-phosphate in the cytosol. N-Ribosylnicotinamide:orthophosphate ribosyltransferase (EC 2.4.2.1), encoded by MDA3821671.1.
- Phosphate + Nicotinate D-ribonucleoside <-> Niacin + H+ + Ribose 1-phosphate in the cytosol. Nicotinate D-ribonucleoside:orthophosphate ribosyltransferase (EC 2.4.2.1), encoded by MDA3821671.1.
- PRPP + Niacin -> PPi + Nicotinate ribonucleotide in the cytosol. Nicotinate D-ribonucleotide:diphosphate phosphoribosyltransferase (EC 2.4.2.11), no gene assigned.
- Nicotinate ribonucleotide + H2O -> Nicotinate D-ribonucleoside + Phosphate in the cytosol. Nicotinate D-ribonucleotide phosphohydrolase (EC 3.1.3.5), encoded by MDA3823468.1 or MDA3823972.1.
- H2O + Nicotinamide ribonucleotide <-> NH3 + Nicotinate ribonucleotide in the cytosol. Nicotinamide-D-ribonucleotide amidohydrolase (EC 3.5.1.42), encoded by MDA3821730.1.
- Quinolinate + H+ + PRPP -> CO2 + PPi + Nicotinate ribonucleotide in the cytosol. Nicotinate-nucleotide:pyrophosphate phosphoribosyltransferase (carboxylating) (EC 2.4.2.19), encoded by MDA3821859.1.
- ATP + NAD -> NADP + ADP + H+ in the cytosol. ATP:NAD+ 2'-phosphotransferase (EC 2.7.1.23), encoded by MDA3822963.1.
- O2 + L-Aspartate -> Iminoaspartate + H2O2 + H+ in the cytosol. L-aspartate:oxygen oxidoreductase (EC 1.4.3.16), encoded by MDA3821630.1.
- Deamido-NAD + ATP + NH3 -> NAD + PPi + AMP + 2 H+ in the cytosol. deamido-NAD+:ammonia ligase (AMP-forming) (EC 6.3.1.5, 6.3.5.1), encoded by MDA3822025.1 or MDA3822547.1.
- ATP + Nicotinamide ribonucleotide -> NAD + PPi in the cytosol. ATP:nicotinamide-nucleotide adenylyltransferase (EC 2.7.7.1, 2.7.7.18), no gene assigned.